Arginine and proline metabolism in Limosilactobacillus ingluviei
Subsystem of Limosilactobacillus_ingluviei_MAG_01_testmultiplegenomes (TheMEMOLab/SalmonMicrobialGenomeAtlas_SMGA), a genome-scale metabolic model of Limosilactobacillus ingluviei. It holds 11 reactions and 9 genes.
The model file names no subsystems; reactions are grouped by the subsystem or pathway that their identifiers have in BiGG, VMH, KEGG or MetaCyc, so a group may be only a fragment of its pathway.

- H2O + 3 H+ + Allophanate -> 2 Ammonium + 2 CO2 in the cytosol. urea 1 carboxylate amidohydrolase (EC 3.5.1.54), encoded by Limosilactobacillus_ingluviei_MAG_01__testmultiplegenomes.RAST.CDS.216 and Limosilactobacillus_ingluviei_MAG_01__testmultiplegenomes.RAST.CDS.215.
- ATP + L-Glutamate -> ADP + L-Glutamate 5-phosphate in the cytosol. ATP L glutamate 5 phosphotransferase (EC 2.7.2.11), encoded by Limosilactobacillus_ingluviei_MAG_01__testmultiplegenomes.RAST.CDS.483.
- H+ + L-Glutamate 5-phosphate + NADPH -> Phosphate + NADP+ + L-Glutamate 5-semialdehyde in the cytosol. L glutamate 5 semialdehyde NADP plus 5 oxidoreductase phosphorylating (EC 1.2.1.41), encoded by Limosilactobacillus_ingluviei_MAG_01__testmultiplegenomes.RAST.CDS.484.
- L-Glutamate 5-semialdehyde -> H2O + H+ + 1-Pyrroline-5-carboxylate in the cytosol. R03314, encoded by unknown gene.
- NAD+ + L-Proline <-> 2 H+ + NADH + 1-Pyrroline-5-carboxylate in the cytosol. L Proline NAD plus 5 oxidoreductase (EC 1.5.1.2), encoded by Limosilactobacillus_ingluviei_MAG_01__testmultiplegenomes.RAST.CDS.1120.
- NADP+ + L-Proline <-> 2 H+ + NADPH + 1-Pyrroline-5-carboxylate in the cytosol. L Proline NADP plus 5 oxidoreductase (EC 1.5.1.2), encoded by Limosilactobacillus_ingluviei_MAG_01__testmultiplegenomes.RAST.CDS.1120.
- H2O + L-Arginine -> Ammonium + L-Citrulline in the cytosol. L Arginine iminohydrolase (EC 3.5.3.6), encoded by Limosilactobacillus_ingluviei_MAG_01__testmultiplegenomes.RAST.CDS.1126.
- H2O + Naccitr_L <-> Acetate + L-Citrulline in the cytosol. N acetyl L citrulline amidohydrolase (EC 3.5.1.16), encoded by Limosilactobacillus_ingluviei_MAG_01__testmultiplegenomes.RAST.CDS.362.
- H2O + N2-Acetyl-L-ornithine <-> Acetate + Ornithine in the cytosol. N2 Acetyl L ornithine amidohydrolase (EC 3.5.1.14, 3.5.1.16), encoded by Limosilactobacillus_ingluviei_MAG_01__testmultiplegenomes.RAST.CDS.362.
- Carbamoyl phosphate + Ornithine -> H+ + Phosphate + L-Citrulline in the cytosol. Carbamoyl phosphate L ornithine carbamoyltransferase (EC 2.1.3.3), encoded by Limosilactobacillus_ingluviei_MAG_01__testmultiplegenomes.RAST.CDS.1124.
- H2O + 4 Guanidinobutanamide -> Ammonium + 4gubut in the cytosol. 4 Guanidinobutanamide amidohydrolase (EC 3.5.1.4), encoded by Limosilactobacillus_ingluviei_MAG_01__testmultiplegenomes.RAST.CDS.1066.

Genes: Limosilactobacillus_ingluviei_MAG_01__testmultiplegenomes.RAST.CDS.216, Limosilactobacillus_ingluviei_MAG_01__testmultiplegenomes.RAST.CDS.215, Limosilactobacillus_ingluviei_MAG_01__testmultiplegenomes.RAST.CDS.483, Limosilactobacillus_ingluviei_MAG_01__testmultiplegenomes.RAST.CDS.1126, Limosilactobacillus_ingluviei_MAG_01__testmultiplegenomes.RAST.CDS.362, Limosilactobacillus_ingluviei_MAG_01__testmultiplegenomes.RAST.CDS.1120, Limosilactobacillus_ingluviei_MAG_01__testmultiplegenomes.RAST.CDS.1124, Limosilactobacillus_ingluviei_MAG_01__testmultiplegenomes.RAST.CDS.1066, Limosilactobacillus_ingluviei_MAG_01__testmultiplegenomes.RAST.CDS.484